Folate metabolism in Salmonella enterica subsp enterica serovar Typhimurium str STm8
Subsystem of AGORA2 Salmonella enterica subsp enterica serovar Typhimurium str STm8, a genome-scale metabolic model of Salmonella enterica subsp enterica serovar Typhimurium str STm8, version 2.01. It holds 29 reactions and 31 genes.

1. 4-amino-4-deoxychorismate synthase (ADCS), EC 2.6.1.85
   chorismate + L-glutamine → 4-amino-4-deoxychorismate + L-glutamate  (cytosol)
   Genes: 1218148.3.1894_22.peg or 1218148.3.3556_21.peg
   MetaNetX MNXR30623

2. 4-aminobenzoate synthase (ADCL), EC 4.1.3.38
   4-amino-4-deoxychorismate → 4-Aminobenzoate + H+ + Pyruvate  (cytosol)
   Genes: 1218148.3.1230.peg
   MetaNetX MNXR467

3. dihydropteroate synthase (DHPS), EC 2.5.1.15
   2-Amino-4-hydroxy-6-hydroxymethyl-7,8-dihydropteridine + 4-Aminobenzoate → Dihydropteroate + H2O  (cytosol)
   Genes: (B576_RS33040 or WP_000764711.1) or WP_000445178.1
   MetaNetX MNXR1587

4. dihydrofolate synthase (DHFS), EC 6.3.2.12
   ATP + Dihydropteroate + L-glutamate → ADP + 7,8-Dihydrofolate + H+ + phosphate  (cytosol)
   Genes: 1218148.3.2514_11_19.peg
   MetaNetX MNXR32670

5. dihydrofolate reductase (DHFOR2), EC 1.5.1.3
   7,8-Dihydrofolate + NADP+ ⇌ Folate + NADPH  (cytosol)
   Genes: B576_RS33210 or WP_000624379.1
   MetaNetX MNXR2269

6. Dihydrofolate Reductase (DHFR), EC 1.5.1.3
   7,8-Dihydrofolate + H+ + NADPH ⇌ NADP+ + 5,6,7,8-Tetrahydrofolate  (cytosol)
   Genes: 1218148.3.105_12.peg
   Rhea 15012; KEGG R00939; MetaNetX MNXR97401

7. 5-Formyltetrahydrofolate:L-glutamate N-formiminotransferase (5MTHFGLUNFT)
   5-formyltetrahydrofolate(2-) + L-glutamate ⇌ H+ + N-Formyl-L-glutamate + 5,6,7,8-Tetrahydrofolate  (cytosol)
   Genes: WP_001285165.1 or B576_RS41695

8. TetrahydrofolateL-glutamate gamma-ligase (ADP-forming) (FPGS_tm), EC 6.3.2.17
   ATP + L-glutamate + 5,6,7,8-Tetrahydrofolate → ADP + H+ + phosphate + Tetrahydrofolyl-[Glu](2)  (cytosol)
   Genes: 1218148.3.2514_11_19.peg
   MetaNetX MNXR82872

9. Glutamate formiminotransferase (EC 2.1.2.5) @ Glutamate formyltransferase (GLUFORT)
   5-Formiminotetrahydrofolate + L-glutamate ⇌ N-Formimidoyl-L-glutamate + H+ + 5,6,7,8-Tetrahydrofolate  (cytosol)
   Genes: B576_RS41695 or WP_001285165.1
   MetaNetX MNXR32839

10. Glycine Cleavage System (GLYCL), EC 2.1.2.10
   Glycine + NAD+ + 5,6,7,8-Tetrahydrofolate → CO2 + 5,10-Methylenetetrahydrofolate + NADH + Ammonium  (cytosol)
   Genes: WP_001266937.1 or WP_000972957.1 or (WP_001028593.1 or B576_RS44250)
   MetaNetX MNXR83036

11. methylenetetrahydrofolate reductase NADPH2 (METFR), EC 1.5.1.20
   5-Methyltetrahydrofolate + NADP+ ⇌ 2 H+ + 5,10-Methylenetetrahydrofolate + NADPH  (cytosol)
   Genes: WP_000007508.1 or B576_RS45230
   MetaNetX MNXR3645

12. Methylenetetrahydrofolate Dehydrogenase (NADP) (MTHFD), EC 1.5.1.5
   5,10-Methylenetetrahydrofolate + NADP+ ⇌ 5,10-Methenyltetrahydrofolate + NADPH  (cytosol)
   Genes: B576_RS47815 and B576_RS47815
   Rhea 22815; KEGG R01220; MetaNetX MNXR101749

13. aminomethyltransferase (FOMETR)
   5-formyltetrahydrofolate(2-) + H+ ⇌ H2O + 5,10-Methenyltetrahydrofolate  (cytosol)
   Genes: B576_RS44250 or WP_001028593.1
   MetaNetX MNXR2272

14. Methenyltetrahydrofolate Cyclohydrolase (MTHFC), EC 3.5.4.9
   H2O + 5,10-Methenyltetrahydrofolate ⇌ 10-Formyltetrahydrofolate + H+  (cytosol)
   Genes: B576_RS47815 and B576_RS47815
   Rhea 23703; KEGG R01655; MetaNetX MNXR101748

15. Folylpolyglutamate Synthetase (10Fthf) (FPGS7), EC 6.3.2.17
   10-Formyltetrahydrofolate + ATP + 4 L-glutamate → 10-formyltetrahydrofolate-[Glu](5) + ADP + 3 H2O + H+ + phosphate  (cytosol)
   Genes: B576_RS45915 and B576_RS45915
   MetaNetX MNXR81305

16. formyltetrahydrofolate deformylase (FTHFD), EC 3.5.1.10
   10-Formyltetrahydrofolate + H2O → Formate + H+ + 5,6,7,8-Tetrahydrofolate  (cytosol)
   Genes: B576_RS29650 or WP_001191156.1
   MetaNetX MNXR2317

17. rxn03005 (THFHL)
   N2-Formyl-N1-(5-phospho-D-ribosyl)glycinamide + 2 H+ + 5,6,7,8-Tetrahydrofolate ⇌ N1-(5-Phospho-D-ribosyl)glycinamide + H2O + 5,10-Methenyltetrahydrofolate  (cytosol)
   Genes: WP_001028593.1 or B576_RS44250

18. dihydropteroate synthase (FOLD3), EC 2.5.1.15
   2-Amino-4-hydroxy-6-hydroxymethyl-7,8-dihydropteridine diphosphate + 4-Aminobenzoate → Dihydropteroate + Diphosphate  (cytosol)
   Genes: 1218148.3.3385.peg
   MetaNetX MNXR69004

19. alkaline phosphatase (Dihydroneopterin) (AKP1), EC 3.1.3.1
   7,8-dihydroneopterin 3-triphosphate(4-) + 3 H2O → Dihydroneopterin + 2 H+ + 3 phosphate  (cytosol)
   Genes: WP_000174970.1
   MetaNetX MNXR603

20. dihydroneopterin aldolase (DHNPA), EC 4.1.2.25
   Dihydroneopterin → 2-Amino-4-hydroxy-6-hydroxymethyl-7,8-dihydropteridine + glycolaldehyde  (cytosol)
   Genes: 1218148.3.3293_7.peg
   MetaNetX MNXR1567

21. 2-amino-4-hydroxy-6-hydroxymethyldihydropteridine diphosphokinase (HPPK), EC 2.7.6.3
   2-Amino-4-hydroxy-6-hydroxymethyl-7,8-dihydropteridine + ATP → 2-Amino-4-hydroxy-6-hydroxymethyl-7,8-dihydropteridine diphosphate + AMP + H+  (cytosol)
   Genes: 1218148.3.215.peg
   MetaNetX MNXR55638

22. Meso-diaminopimelate D-dehydrogenase (DAPMDH), EC 1.4.1.16
   meso-2,6-Diaminoheptanedioate + H2O + NADP+ ⇌ H+ + L-2-Amino-6-oxopimelate + NADPH + Ammonium  (cytosol)
   Genes: 1218148.3.3075.peg
   MetaNetX MNXR93769

23. Dihydroneopterin triphosphate pyrophosphatase (DNTPPA), EC 3.6.1.-
   7,8-dihydroneopterin 3-triphosphate(4-) + H2O → Dihydroneopterin monophosphate + H+ + Diphosphate  (cytosol)
   MetaNetX MNXR1717

24. Dihydroneopterin monophosphate dephosphorylase (DNMPPA), EC 3.6.1.-
   Dihydroneopterin monophosphate + H2O → Dihydroneopterin + phosphate  (cytosol)
   MetaNetX MNXR1716

25. 5-Formethyltetrahydrofolate Cyclo-Ligase (FTHFCL), EC 6.3.3.2
   5-formyltetrahydrofolate(2-) + ATP → ADP + 5,10-Methenyltetrahydrofolate + phosphate  (cytosol)
   Genes: (B576_RS31885 or WP_001520956.1) or WP_001263761.1
   Rhea 10491; KEGG R02301; MetaNetX MNXR99668

26. GTP 7, 8-8, 9-Dihydrolase (r0120), EC 3.5.4.16
   GTP + H2O → Formamidopyrimidine nucleoside triphosphate  (cytosol)
   Genes: B576_RS43875
   MetaNetX MNXR2834

27. Formamidopyrimidine Nucleoside Triphosphate 7, 8-8, 9-Dihydrolase (r0775), EC 3.5.4.16
   Formamidopyrimidine nucleoside triphosphate + H2O → 2,5-Diaminopyrimidine nucleoside triphosphate + Formate + H+  (cytosol)
   Genes: B576_RS43875
   MetaNetX MNXR85297

28. GTP 7, 8-8, 9-Dihydrolase (r0777), EC 3.5.4.16
   2,5-Diaminopyrimidine nucleoside triphosphate → 2,5-Diamino-6-(5-triphosphoryl-3,4-trihydroxy-2-oxopentyl)- amino-4-oxopyrimidine  (cytosol)
   Genes: B576_RS43875
   MetaNetX MNXR74388

29. 2-Amino-4-Hydroxy-6- (Erythro-1, 2, 3-Trihydroxypropyl) Dihydropteridine Triphosphate 7, 8-8, 9-Dihydrolase (r0708), EC 3.5.4.16
   7,8-dihydroneopterin 3-triphosphate(4-) + H2O → 2,5-Diamino-6-(5-triphosphoryl-3,4-trihydroxy-2-oxopentyl)- amino-4-oxopyrimidine  (cytosol)
   Genes: B576_RS43875
   MetaNetX MNXR74304